A KEGG organism pathway
Organism: Burkholderia oklahomensis C6786 (Prokaryotes > Bacteria > Betaproteobacteria > Burkholderia)
Derived from the reference map by orthology, which does not show that the pathway is active here.

## Reaction sequence 1
1) Oxaloacetate + Propanoyl-CoA <=> 2-Methylcitrate. 2-Methylcitrate + CoA <=> Propanoyl-CoA + Oxaloacetate + H2O (R00931, EC 2.3.3.5). Catalysed by 2-methylcitrate synthase: BG90_3812.
2) 2-Methylcitrate => 2-Methyl-trans-aconitate. 2-Methylcitrate <=> 2-Methyl-trans-aconitate + H2O (R11263, EC 4.2.1.117). Catalysed by 2-methylcitrate dehydratase (2-methyl-trans-aconitate forming): acnD (BG90_3811).
3) 2-Methyl-trans-aconitate <=> (Z)-But-2-ene-1,2,3-tricarboxylate (R11264, EC 5.3.3.-). Catalysed by 2-methylaconitate isomerase: prpF (BG90_3810).
- Alternative to steps 2-3: 2-Methylcitrate => (Z)-But-2-ene-1,2,3-tricarboxylate. 2-Methylcitrate <=> (Z)-But-2-ene-1,2,3-tricarboxylate + H2O (R04424, EC 4.2.1.79). Catalysed by 2-methylcitrate dehydratase: prpD (BG90_4666).
4) (Z)-But-2-ene-1,2,3-tricarboxylate <=> (2S,3R)-3-Hydroxybutane-1,2,3-tricarboxylate. (2S,3R)-3-Hydroxybutane-1,2,3-tricarboxylate <=> (Z)-But-2-ene-1,2,3-tricarboxylate + H2O (R04425, EC 4.2.1.99). Catalysed by aconitate hydratase A / 2-methylisocitrate dehydratase: acnA (BG90_4665).
5) (2S,3R)-3-Hydroxybutane-1,2,3-tricarboxylate <=> Succinate. (2S,3R)-3-Hydroxybutane-1,2,3-tricarboxylate <=> Pyruvate + Succinate (R00409, EC 4.1.3.30). Catalysed by isocitrate/methylisocitrate lyase: aceA (BG90_2948); methylisocitrate lyase: prpB (BG90_3813).
6) Succinate => Fumarate. Quinone + Succinate <=> Hydroquinone + Fumarate (R02164, EC 1.3.5.1). Catalysed by succinate dehydrogenase flavoprotein subunit: sdhA (BG90_4673); succinate dehydrogenase iron-sulfur subunit: BG90_4674; succinate dehydrogenase cytochrome b subunit: sdhC (BG90_4671); succinate dehydrogenase membrane anchor subunit: sdhD (BG90_4672).
7) Fumarate => (S)-Malate. (S)-Malate <=> Fumarate + H2O (R01082, EC 4.2.1.2). Catalysed by fumarate hydratase, class I: BG90_6114; fumarate hydratase, class II: fumC (BG90_2620).
8) (S)-Malate => Oxaloacetate. (S)-Malate + NAD+ <=> Oxaloacetate + NADH + H+ (R00342, EC 1.1.1.37). Catalysed by malate dehydrogenase: mdh (BG90_4669).

## Further reactions
- Propenoyl-CoA <=> 3-Hydroxypropionyl-CoA. 3-Hydroxypropionyl-CoA <=> Propenoyl-CoA + H2O (R03045, EC 4.2.1.17). Catalysed by enoyl-CoA hydratase: BG90_1994; 3-hydroxyacyl-CoA dehydrogenase / enoyl-CoA hydratase / 3-hydroxybutyryl-CoA epimerase: BG90_1514.
- 3-Oxopropanoate => Acetyl-CoA. 3-Oxopropanoate + CoA + NAD+ <=> Acetyl-CoA + CO2 + NADH + H+ (R00705, EC 1.2.1.18, 1.2.1.27). Catalysed by malonate-semialdehyde dehydrogenase (acetylating) / methylmalonate-semialdehyde dehydrogenase: mmsA (BG90_1590), mmsA (BG90_5748), mmsA (BG90_5879).
- 3-Oxopropanoate => Acetyl-CoA. 3-Oxopropanoate + CoA + NADP+ <=> Acetyl-CoA + CO2 + NADPH + H+ (R00706, EC 1.2.1.18). Catalysed by malonate-semialdehyde dehydrogenase (acetylating) / methylmalonate-semialdehyde dehydrogenase: mmsA.
- Propanoyl-CoA <=> Propionyladenylate. Propionyladenylate + CoA <=> AMP + Propanoyl-CoA (R00926, EC 6.2.1.1). Catalysed by acetyl-CoA synthetase: BG90_197, BG90_5880, acs (BG90_6111).
- Propionyladenylate <=> Propanoate. ATP + Propanoate <=> Diphosphate + Propionyladenylate (R01354, EC 6.2.1.1). Catalysed by acetyl-CoA synthetase: BG90_197, BG90_5880, acs.
- Propanoyl phosphate <=> Propanoyl-CoA. Propanoyl-CoA + Orthophosphate <=> Propanoyl phosphate + CoA (R00921, EC 2.3.1.8). Catalysed by phosphate acetyltransferase: BG90_4420; phosphate acetyltransferase: pta (BG90_4842).
- 2-Oxobutanoate <=> Propanoyl-CoA. 2-Oxobutanoate + CoA <=> Propanoyl-CoA + Formate (R06987, EC 2.3.1.54). Catalysed by formate C-acetyltransferase: pflB (BG90_4839).
- Thiamin diphosphate + 2-Oxobutanoate => 2-(alpha-Hydroxypropyl)thiamine diphosphate. 2-Oxobutanoate + Thiamin diphosphate <=> 2-(alpha-Hydroxypropyl)thiamine diphosphate + CO2 (R10996, EC 1.2.4.4). Catalysed by 2-oxoisovalerate dehydrogenase E1 component subunit alpha: bkdA1 (BG90_3970), pdhA (BG90_4266); 2-oxoisovalerate dehydrogenase E1 component subunit beta: bkdA2 (BG90_3969), BG90_4267.
- 2-(alpha-Hydroxypropyl)thiamine diphosphate + Enzyme N6-(lipoyl)lysine <=> Enzyme N6-(S-propyldihydrolipoyl)lysine + Thiamin diphosphate (R10997, EC 1.2.4.4). Catalysed by 2-oxoisovalerate dehydrogenase E1 component subunit alpha: bkdA1, pdhA; 2-oxoisovalerate dehydrogenase E1 component subunit beta: bkdA2, BG90_4267.
- Enzyme N6-(S-propyldihydrolipoyl)lysine => Enzyme N6-(dihydrolipoyl)lysine + Propanoyl-CoA. Propanoyl-CoA + Enzyme N6-(dihydrolipoyl)lysine <=> CoA + Enzyme N6-(S-propyldihydrolipoyl)lysine (R10998, EC 2.3.1.168). Catalysed by 2-oxoisovalerate dehydrogenase E2 component (dihydrolipoyl transacylase): bkdB (BG90_3968), BG90_4268.
- Enzyme N6-(dihydrolipoyl)lysine => Enzyme N6-(lipoyl)lysine. Enzyme N6-(dihydrolipoyl)lysine + NAD+ <=> Enzyme N6-(lipoyl)lysine + NADH + H+ (R07618, EC 1.8.1.4). Catalysed by dihydrolipoyl dehydrogenase: lpdA (BG90_2810), lpdA (BG90_3566), lpdA (BG90_3967).
- Propanoate <=> Propanoyl phosphate. ATP + Propanoate <=> ADP + Propanoyl phosphate (R01353, EC 2.7.2.1, 2.7.2.15). Catalysed by acetate kinase: ackA (BG90_4419); propionate kinase: ackA (BG90_4841).
- 3-Oxopropanoate <=> beta-Alanine. L-Alanine + 3-Oxopropanoate <=> Pyruvate + beta-Alanine (R00907, EC 2.6.1.18). Catalysed by beta-alanine--pyruvate transaminase: BG90_2423, BG90_5749.
- beta-Alanine <=> 3-Oxopropanoate. beta-Alanine + 2-Oxoglutarate <=> 3-Oxopropanoate + L-Glutamate (R00908, EC 2.6.1.19). Catalysed by 4-aminobutyrate aminotransferase: gabT (BG90_3734).
- Acetyl-CoA => Malonyl-CoA. ATP + Acetyl-CoA + HCO3- <=> ADP + Orthophosphate + Malonyl-CoA (R00742, EC 6.4.1.2). Catalysed by acetyl-CoA carboxylase, biotin carboxylase subunit: accC (BG90_2086), accC (BG90_3824); acetyl-CoA carboxylase carboxyl transferase subunit alpha: accA (BG90_2868), accA (BG90_5756); acetyl-CoA carboxylase carboxyl transferase subunit beta: accD (BG90_4693); acetyl-CoA carboxylase biotin carboxyl carrier protein: accB (BG90_2087), BG90_3823.
- (S)-Methylmalonate semialdehyde => Propanoyl-CoA. (S)-Methylmalonate semialdehyde + CoA + NAD+ <=> Propanoyl-CoA + CO2 + NADH + H+ (R00935, EC 1.2.1.27). Catalysed by malonate-semialdehyde dehydrogenase (acetylating) / methylmalonate-semialdehyde dehydrogenase: mmsA.
- Succinate <=> Succinyl-CoA. ATP + Succinate + CoA <=> ADP + Orthophosphate + Succinyl-CoA (R00405, EC 6.2.1.5). Catalysed by succinyl-CoA synthetase alpha subunit: sucD (BG90_851); succinyl-CoA synthetase beta subunit: sucC (BG90_852).
- Glycerone phosphate => Methylglyoxal. Glycerone phosphate <=> Methylglyoxal + Orthophosphate (R01016, EC 4.2.3.3). Catalysed by methylglyoxal synthase: mgsA (BG90_441).

The pathway described above: Propanoate metabolism - Burkholderia oklahomensis C6786
KEGG pathway boc00640
Class: Metabolism > Carbohydrate metabolism

## Modules complete in this genome
- Methylcitrate cycle (M00982)
